MIT1002_MajorityRule_SEED_model (C-CoMP-STC/GEM-mit1002): Streptomycin biosynthesis
Organism: Alteromonas macleodii
6 reactions and 7 genes.
The model file names no subsystems; reactions are grouped by the subsystem or pathway that their identifiers have in BiGG, VMH, KEGG or MetaCyc, so a group may be only a fragment of its pathway.

1. ATP:D-glucose 6-phosphotransferase, EC 2.7.1.1, 2.7.1.2
   ATP + D-Glucose <-> ADP + H+ + D-glucose-6-phosphate  (cytosol_0)
   Genes: MIT1002_02404

2. dTTP:alpha-D-glucose-1-phosphate thymidylyltransferase, EC 2.7.7.24
   Glucose-1-phosphate + TTP -> PPi + dTDPglucose  (cytosol_0)
   Genes: MIT1002_03560

3. dTDPglucose 4,6-hydro-lyase, EC 4.2.1.46
   dTDPglucose -> H2O + dTDP-4-oxo-6-deoxy-D-glucose  (cytosol_0)
   Genes: MIT1002_02835 or MIT1002_03557

4. dTDP-4-dehydro-6-deoxy-D-glucose 3,5-epimerase, EC 5.1.3.13
   dTDP-4-oxo-6-deoxy-D-glucose <-> dTDP-4-oxo-L-rhamnose  (cytosol_0)
   Genes: MIT1002_03559

5. dTDP-6-deoxy-L-mannose:NADP+ 4-oxidoreductase, EC 1.1.1.133
   NADP + dTDP-rhamnose <-> NADPH + H+ + dTDP-4-oxo-L-rhamnose  (cytosol_0)
   Genes: MIT1002_03558

6. 1D myo Inositol 3 phosphate phosphohydrolase, EC 3.1.3.25
   H2O + Inositol 3-phosphate -> Phosphate + L-Inositol  (cytosol_0)
   Genes: MIT1002_02807

Genes: MIT1002_02404, MIT1002_03559, MIT1002_02835, MIT1002_03557, MIT1002_03560, MIT1002_02807, MIT1002_03558